One subsystem of Lactobacillus kunkeei strain LAan (Tjmoutinho/Lactobacillus), a genome-scale metabolic model of Apilactobacillus kunkeei: 18 reactions and 4 genes.
The model file names no subsystems; reactions are grouped by the subsystem or pathway that their identifiers have in BiGG, VMH, KEGG or MetaCyc, so a group may be only a fragment of its pathway.

- NADH + 2 H+ + (2E)-Dodecenoyl-[acp] -> NAD + Dodecanoyl-ACP in the cytosol. Dodecanoyl-[acyl-carrier protein]:malonyl-CoA C-acyltransferase(decarboxylating, oxoacyl- and enoyl-reducing) (EC 1.3.1.9, 2.3.1.86), encoded by 148814_._10_._peg_._1177.
- Dodecanoyl-ACP + Malonyl-acyl-carrierprotein- -> CO2 + 3-oxotetradecanoyl-acp + ACP in the cytosol. dodecanoyl-[acyl-carrier-protein]:malonyl-[acyl-carrier-protein] C-acyltransferase (decarboxylating) (EC 2.3.1.179, 2.3.1.180, 2.3.1.41), encoded by 148814_._10_._peg_._1174 and 148814_._10_._peg_._1186.
- CoA + H+ + hexadecanoyl-acp <-> Palmitoyl-CoA + ACP in the cytosol. [Acyl-carrier-protein] acetyltransferase, encoded by 148814_._10_._peg_._1184.
- H+ + Malonyl-CoA + ACP <-> CoA + Malonyl-acyl-carrierprotein- in the cytosol. Malonyl-CoA:[acyl-carrier-protein] S-malonyltransferase (EC 2.3.1.39, 2.3.1.85, 2.3.1.86), encoded by 148814_._10_._peg_._1184.
- Butyryl-ACP + Malonyl-acyl-carrierprotein- -> CO2 + 3-Oxohexanoyl-[acp] + ACP in the cytosol. butyryl-[acyl-carrier protein]:malonyl-[acyl-carrier-protein] C-acyltransferase (decarboxylating) (EC 2.3.1.179, 2.3.1.180, 2.3.1.41), encoded by 148814_._10_._peg_._1174 and 148814_._10_._peg_._1186.
- Acetyl-CoA + ACP <-> CoA + Acetyl-ACP in the cytosol. acetyl-CoA:[acyl-carrier-protein] S-acetyltransferase (EC 2.3.1.179, 2.3.1.180, 2.3.1.38), encoded by 148814_._10_._peg_._1174 and 148814_._10_._peg_._1186.
- Malonyl-acyl-carrierprotein- + Acetyl-ACP -> CO2 + Acetoacetyl-ACP + ACP in the cytosol. Acyl-[acyl-carrier-protein]:malonyl-[acyl-carrier-protein] C-acyltransferase (decarboxylating) (EC 2.3.1.179, 2.3.1.180, 2.3.1.41), encoded by 148814_._10_._peg_._1174 and 148814_._10_._peg_._1186.
- H+ + Hexanoyl-ACP + Malonyl-acyl-carrierprotein- -> CO2 + 3-oxooctanoyl-acp + ACP in the cytosol. hexanoyl-[acyl-carrier protein]:malonyl-[acyl-carrier-protein] C-acyltransferase (decarboxylating) (EC 2.3.1.179, 2.3.1.180, 2.3.1.41), encoded by 148814_._10_._peg_._1174 and 148814_._10_._peg_._1186.
- Decanoyl-ACP + Malonyl-acyl-carrierprotein- -> CO2 + 3-oxododecanoyl-acp + ACP in the cytosol. Decanoyl-[acyl-carrier protein]:malonyl-[acyl-carrier-protein] C-acyltransferase (decarboxylating) (EC 2.3.1.179, 2.3.1.180, 2.3.1.41), encoded by 148814_._10_._peg_._1174 and 148814_._10_._peg_._1186.
- Myristoyl-ACP + Malonyl-acyl-carrierprotein- -> CO2 + 3-oxohexadecanoyl-acp + ACP in the cytosol. Tetradecanoyl-[acyl-carrier protein]:malonyl-[acyl-carrier-protein] C-acyltransferase (decarboxylating) (EC 2.3.1.179, 2.3.1.180, 2.3.1.41), encoded by 148814_._10_._peg_._1174 and 148814_._10_._peg_._1186.
- Octanoyl-ACP + Malonyl-acyl-carrierprotein- -> CO2 + 3-oxodecanoyl-acp + ACP in the cytosol. Octanoyl-[acyl-carrier protein]:malonyl-[acyl-carrier-protein] C-acyltransferase (decarboxylating) (EC 2.3.1.179, 2.3.1.180, 2.3.1.41), encoded by 148814_._10_._peg_._1174 and 148814_._10_._peg_._1186.
- NADH + 2 H+ + (2E)-Decenoyl-[acp] -> NAD + Decanoyl-ACP in the cytosol. Decanoyl-[acyl-carrier protein]:malonyl-CoA C-acyltransferase(decarboxylating, oxoacyl- and enoyl-reducing) (EC 1.3.1.9, 2.3.1.86), encoded by 148814_._10_._peg_._1177.
- NADH + 2 H+ + But-2-enoyl-[acyl-carrier protein] -> NAD + Butyryl-ACP in the cytosol. Butyryl-[acyl-carrier protein]:malonyl-CoA C-acyltransferase(decarboxylating, oxoacyl- and enoyl-reducing) (EC 1.3.1.9, 2.3.1.86), encoded by 148814_._10_._peg_._1177.
- NADH + H+ + (2E)-Octadecenoyl-[acp] <-> NAD + Stearoyl-[acyl-carrier protein] in the cytosol. rxn07579 (EC 1.3.1.-, 1.3.1.9), encoded by 148814_._10_._peg_._1177.
- NADH + H+ + (2E)-Octenoyl-[acp] -> NAD + Octanoyl-ACP in the cytosol. Octanoyl-[acyl-carrier protein]:malonyl-CoA C-acyltransferase(decarboxylating, oxoacyl- and enoyl-reducing) (EC 1.3.1.9, 2.3.1.86), encoded by 148814_._10_._peg_._1177.
- NADH + H+ + (2E)-Hexadecenoyl-[acp] -> NAD + hexadecanoyl-acp in the cytosol. Hexadecanoyl-[acyl-carrier protein]:malonyl-CoA C-acyltransferase(decarboxylating, oxoacyl- and enoyl-reducing) (EC 1.3.1.9, 2.3.1.86), encoded by 148814_._10_._peg_._1177.
- NADH + 2 H+ + (2E)-Tetradecenoyl-[acp] -> NAD + Myristoyl-ACP in the cytosol. Tetradecanoyl-[acyl-carrier protein]:malonyl-CoA C-acyltransferase(decarboxylating, oxoacyl- and enoyl-reducing) (EC 1.3.1.9, 2.3.1.86), encoded by 148814_._10_._peg_._1177.
- NADH + H+ + (2E)-Hexenoyl-[acp] -> NAD + Hexanoyl-ACP in the cytosol. Hexanoyl-[acyl-carrier protein]:malonyl-CoA C-acyltransferase(decarboxylating, oxoacyl- and enoyl-reducing) (EC 1.3.1.9, 2.3.1.86), encoded by 148814_._10_._peg_._1177.

Subsystem: Fatty acid biosynthesis